AGORA2 Eubacterium yurii ATCC 43714: Ubiquinone and other terpenoid-quinone biosynthesis
Organism: Eubacterium yurii ATCC 43714
6 reactions.

reaction | equation | compartment | EC | gene rule | PMID
AMMQT8: S-adenosylmethione:2-demthylmenaquinone methyltransferase (menaquinone 8) | 2-Demethylmenaquinone 8 + S-Adenosyl-L-methionine -> S-Adenosyl-L-homocysteine + proton + Menaquinone 8 | cytosol | - | - | -
OMPHHX3: 2-octaprenyl-6-methoxyphenol hydroxylase (anaerobic) | 2-Octaprenyl-6-methoxyphenol + 2 ATP + 3 Water + Nicotinamide adenine dinucleotide -> 2-Octaprenyl-6-methoxy-1,4-benzoquinol + 2 ADP + 3 proton + Nicotinamide adenine dinucleotide - reduced + 2 hydrogenphosphate | cytosol | 1.14.13.- | - | -
OMBZLM: 2-Octaprenyl-6-methoxy-benzoquinol methylase | 2-Octaprenyl-6-methoxy-1,4-benzoquinol + S-Adenosyl-L-methionine -> 2-Octaprenyl-3-methyl-6-methoxy- 1,4-benzoquinol + S-Adenosyl-L-homocysteine + proton | cytosol | 2.1.1.201 | - | -
OMMBLHX3: 2-Octaprenyl-3-methyl-6-methoxy-1,4-benzoquinol hydroxylase (anaerobic) | 2-Octaprenyl-3-methyl-6-methoxy- 1,4-benzoquinol + 2 ATP + 3 Water + Nicotinamide adenine dinucleotide -> 2-Octaprenyl-3-methyl-5-hydroxy-6-methoxy-1,4-benzoquinol + 2 ADP + 3 proton + Nicotinamide adenine dinucleotide - reduced + 2 hydrogenphosphate | cytosol | 1.14.13.- | - | -
DMQMT: 3-Dimethylubiquinonol 3-methyltransferase | 2-Octaprenyl-3-methyl-5-hydroxy-6-methoxy-1,4-benzoquinol + S-Adenosyl-L-methionine -> S-Adenosyl-L-homocysteine + proton + Ubiquinol-8 | cytosol | 2.1.1.64 | - | -
OPHHX3: 2-Octaprenylphenol hydroxylase (anaerobic) | 2-Octaprenylphenol + 2 ATP + 3 Water + Nicotinamide adenine dinucleotide -> 2-Octaprenyl-6-hydroxyphenol + 2 ADP + 3 proton + Nicotinamide adenine dinucleotide - reduced + 2 hydrogenphosphate | cytosol | - | - | -